# Biosynthesis of secondary metabolites - Globicephala melas (long-finned pilot whale) (part 1 of 3)
KEGG pathway gmf01110
Organism: Globicephala melas (long-finned pilot whale) (Eukaryotes > Animals > Mammals > Artiodactyla)
Genes are placed on KEGG's reference pathway by orthology. The organism may not use every step.
Class: Pathway map

## C5 isoprenoid biosynthesis, mevalonate pathway (module M00095, complete in this genome)
(1) Acetyl-CoA <=> Acetoacetyl-CoA. 2 Acetyl-CoA <=> CoA + Acetoacetyl-CoA (R00238, EC 2.3.1.16, 2.3.1.9). Catalysed by acetyl-CoA C-acetyltransferase: ACAT1 (115841870), ACAT2 (115851274); acetyl-CoA acyltransferase 2: ACAA2 (115859244); acetyl-CoA acyltransferase: HADHB (115854241); acetyl-CoA acyltransferase 1: ACAA1 (115838899).
(2) Acetoacetyl-CoA + Acetyl-CoA <=> (S)-3-Hydroxy-3-methylglutaryl-CoA. (S)-3-Hydroxy-3-methylglutaryl-CoA + CoA <=> Acetyl-CoA + H2O + Acetoacetyl-CoA (R01978, EC 2.3.3.10). Catalysed by hydroxymethylglutaryl-CoA synthase: HMGCS2 (115859911), HMGCS1 (115866484).
(3) (S)-3-Hydroxy-3-methylglutaryl-CoA <=> (R)-Mevalonate. (R)-Mevalonate + CoA + 2 NADP+ <=> (S)-3-Hydroxy-3-methylglutaryl-CoA + 2 NADPH + 2 H+ (R02082, EC 1.1.1.34). Catalysed by hydroxymethylglutaryl-CoA reductase (NADPH): HMGCR (115846784).
(4) (R)-Mevalonate <=> (R)-5-Phosphomevalonate. ATP + (R)-Mevalonate <=> ADP + (R)-5-Phosphomevalonate (R02245, EC 2.7.1.36). Catalysed by mevalonate kinase: MVK (115855392).
(5) (R)-5-Phosphomevalonate <=> (R)-5-Diphosphomevalonate. ATP + (R)-5-Phosphomevalonate <=> ADP + (R)-5-Diphosphomevalonate (R03245, EC 2.7.4.2). Catalysed by phosphomevalonate kinase: PMVK (115844796).
(6) (R)-5-Diphosphomevalonate <=> Isopentenyl diphosphate. ATP + (R)-5-Diphosphomevalonate <=> ADP + Orthophosphate + Isopentenyl diphosphate + CO2 (R01121, EC 4.1.1.33). Catalysed by diphosphomevalonate decarboxylase: MVD (115848640).
(7) Isopentenyl diphosphate <=> Dimethylallyl diphosphate (R01123, EC 5.3.3.2). Catalysed by isopentenyl-diphosphate Delta-isomerase: IDI1 (115864544).

## C10-C20 isoprenoid biosynthesis, non-plant eukaryotes (module M00367, complete in this genome)
(1) Dimethylallyl diphosphate + Isopentenyl diphosphate <=> Geranyl diphosphate. Dimethylallyl diphosphate + Isopentenyl diphosphate <=> Diphosphate + Geranyl diphosphate (R01658, EC 2.5.1.1). Catalysed by farnesyl diphosphate synthase: FDPS (115844757); geranylgeranyl diphosphate synthase, type III: GGPS1 (115843454).
(2) Geranyl diphosphate + Isopentenyl diphosphate <=> trans,trans-Farnesyl diphosphate. Geranyl diphosphate + Isopentenyl diphosphate <=> Diphosphate + trans,trans-Farnesyl diphosphate (R02003, EC 2.5.1.10). Catalysed by farnesyl diphosphate synthase: FDPS; geranylgeranyl diphosphate synthase, type III: GGPS1.
(3) trans,trans-Farnesyl diphosphate + Isopentenyl diphosphate <=> Geranylgeranyl diphosphate. trans,trans-Farnesyl diphosphate + Isopentenyl diphosphate <=> Diphosphate + Geranylgeranyl diphosphate (R02061, EC 2.5.1.29). Catalysed by geranylgeranyl diphosphate synthase, type III: GGPS1.

## Ergocalciferol biosynthesis, FPP => ergosterol/ergocalciferol (module M00102, partly present)
(1) trans,trans-Farnesyl diphosphate <=> Presqualene diphosphate. 2 trans,trans-Farnesyl diphosphate <=> Diphosphate + Presqualene diphosphate (R00702, EC 2.5.1.21). Catalysed by farnesyl-diphosphate farnesyltransferase: FDFT1 (115864963).
(2) Presqualene diphosphate <=> Squalene. Presqualene diphosphate + NADPH + H+ <=> Diphosphate + Squalene + NADP+ (R02872, EC 2.5.1.21). Catalysed by farnesyl-diphosphate farnesyltransferase: FDFT1.
(3) Squalene <=> (S)-2,3-Epoxysqualene. Squalene + Oxygen + [Reduced NADPH---hemoprotein reductase] <=> (S)-2,3-Epoxysqualene + [Oxidized NADPH---hemoprotein reductase] + H2O (R02874, EC 1.14.14.17). Catalysed by squalene monooxygenase: SQLE (115863225).
(4) (S)-2,3-Epoxysqualene <=> Lanosterol (R03199, EC 5.4.99.7). Catalysed by lanosterol synthase: LSS (115841574).
(5) Lanosterol <=> 4,4-Dimethyl-5alpha-cholesta-8,14,24-trien-3beta-ol. Lanosterol + 3 [Reduced NADPH---hemoprotein reductase] + 3 Oxygen <=> 4,4-Dimethyl-5alpha-cholesta-8,14,24-trien-3beta-ol + Formate + 3 [Oxidized NADPH---hemoprotein reductase] + 4 H2O (R05640, EC 1.14.14.154). Catalysed by sterol 14alpha-demethylase: CYP51A1 (115853715).
(6) 4,4-Dimethyl-5alpha-cholesta-8,14,24-trien-3beta-ol <=> 14-Demethyllanosterol. 14-Demethyllanosterol + NADP+ <=> 4,4-Dimethyl-5alpha-cholesta-8,14,24-trien-3beta-ol + NADPH + H+ (R05639, EC 1.3.1.70). Catalysed by Delta14-sterol reductase: TM7SF2 (115840555); Delta14-sterol reductase (lamin-B receptor): LBR (115859451).
(7) 14-Demethyllanosterol <=> 4alpha-Methylzymosterol-4-carboxylate. 14-Demethyllanosterol + 6 Ferrocytochrome b5 + 3 Oxygen + 6 H+ <=> 4alpha-Methylzymosterol-4-carboxylate + 6 Ferricytochrome b5 + 4 H2O (R07509, EC 1.14.18.9). Catalysed by methylsterol monooxygenase: MSMO1 (115847303), 115867741.
(8) 4alpha-Methylzymosterol-4-carboxylate <=> 3-Keto-4-methylzymosterol. 4alpha-Methylzymosterol-4-carboxylate + NADP+ <=> 3-Keto-4-methylzymosterol + NADPH + H+ + CO2 (R07494, EC 1.1.1.170). Catalysed by sterol-4alpha-carboxylate 3-dehydrogenase (decarboxylating): NSDHL (115849890).
(9) 3-Keto-4-methylzymosterol <=> 4alpha-Methylzymosterol. 3-Keto-4-methylzymosterol + NADPH + H+ <=> 4alpha-Methylzymosterol + NADP+ (R07495, EC 1.1.1.270). Catalysed by 17beta-estradiol 17-dehydrogenase / 3beta-hydroxysteroid 3-dehydrogenase: HSD17B7 (115847504).
(10) 4alpha-Methylzymosterol <=> 4alpha-Carboxy-5alpha-cholesta-8,24-dien-3beta-ol. 4alpha-Methylzymosterol + 6 Ferrocytochrome b5 + 3 Oxygen + 6 H+ <=> 4alpha-Carboxy-5alpha-cholesta-8,24-dien-3beta-ol + 6 Ferricytochrome b5 + 4 H2O (R12403, EC 1.14.18.9). Catalysed by methylsterol monooxygenase: MSMO1, 115867741.
(11) 4alpha-Carboxy-5alpha-cholesta-8,24-dien-3beta-ol <=> Zymosterone. 4alpha-Carboxy-5alpha-cholesta-8,24-dien-3beta-ol + NADP+ <=> Zymosterone + NADPH + H+ + CO2 (R12404, EC 1.1.1.170). Catalysed by sterol-4alpha-carboxylate 3-dehydrogenase (decarboxylating): NSDHL.
(12) Zymosterone <=> Zymosterol. Zymosterone + NADPH + H+ <=> Zymosterol + NADP+ (R12405, EC 1.1.1.270). Catalysed by 17beta-estradiol 17-dehydrogenase / 3beta-hydroxysteroid 3-dehydrogenase: HSD17B7.
(13) Zymosterol <=> Fecosterol. Reaction R04427. No gene is listed for this step.
(14) Fecosterol => Episterol. Reaction R07497. No gene is listed for this step.
(15) Episterol <=> 5-Dehydroepisterol. Episterol + 2 Ferrocytochrome b5 + Oxygen + 2 H+ <=> 5-Dehydroepisterol + 2 Ferricytochrome b5 + 2 H2O (R07491, EC 1.14.19.20). Catalysed by Delta7-sterol 5-desaturase: SC5D (115843529).
(16) 5-Dehydroepisterol <=> Ergosta-5,7,22,24(28)-tetraen-3beta-ol. Reaction R07506. No gene is listed for this step.
(17) Ergosta-5,7,22,24(28)-tetraen-3beta-ol <=> Ergosterol. Reaction R05641. No gene is listed for this step.
(18) Ergosterol => Vitamin D2. Ergosterol + hn <=> Vitamin D2 (R03677). Non-enzymatic.

## Photorespiration (module M00532, partly present)
(1) D-Ribulose 1,5-bisphosphate <=> 2-Phosphoglycolate + 3-Phospho-D-glycerate. Reaction R03140. No gene is listed for this step.
(2) 2-Phosphoglycolate <=> Glycolate. 2-Phosphoglycolate + H2O <=> Glycolate + Orthophosphate (R01334, EC 3.1.3.18). Catalysed by phosphoglycolate phosphatase: PGP (115848174).
(3) Glycolate + Oxygen <=> Glyoxylate + Hydrogen peroxide (R00475, EC 1.1.3.15). Catalysed by (S)-2-hydroxy-acid oxidase: HAO2 (115859955), HAO1 (115861654).
(4) Hydrogen peroxide <=> Oxygen. 2 Hydrogen peroxide <=> Oxygen + 2 H2O (R00009, EC 1.11.1.6). Catalysed by catalase: CAT (115857562).
(5) From the product of step 3: Glyoxylate + L-Glutamate <=> 2-Oxoglutarate + Glycine. Glycine + 2-Oxoglutarate <=> Glyoxylate + L-Glutamate (R00372, EC 2.6.1.44). Catalysed by alanine-glyoxylate transaminase / (R)-3-amino-2-methylpropionate-pyruvate transaminase: AGXT2 (115845588); alanine-glyoxylate transaminase / serine-glyoxylate transaminase / serine-pyruvate transaminase: AGXT (115849246).
- Alternative to step 5: Glyoxylate => Glycine. L-Alanine + Glyoxylate <=> Pyruvate + Glycine (R00369, EC 2.6.1.44). Catalysed by alanine-glyoxylate transaminase / (R)-3-amino-2-methylpropionate-pyruvate transaminase: AGXT2; alanine-glyoxylate transaminase / serine-glyoxylate transaminase / serine-pyruvate transaminase: AGXT.
(6) Glycine <=> L-Serine. 5,10-Methylenetetrahydrofolate + Glycine + H2O <=> Tetrahydrofolate + L-Serine (R00945, EC 2.1.2.1). Catalysed by glycine hydroxymethyltransferase: SHMT1 (115855758), SHMT2 (115858564).
(7) L-Serine + Glyoxylate <=> Hydroxypyruvate + Glycine (R00588, EC 2.6.1.45). Catalysed by alanine-glyoxylate transaminase / serine-glyoxylate transaminase / serine-pyruvate transaminase: AGXT.
(8) Hydroxypyruvate <=> D-Glycerate. D-Glycerate + NAD+ <=> Hydroxypyruvate + NADH + H+ (R01388, EC 1.1.1.81). Catalysed by glyoxylate/hydroxypyruvate reductase: GRHPR (115867862). Alternatively: D-Glycerate + NADP+ <=> Hydroxypyruvate + NADPH + H+ (R01392, EC 1.1.1.79, 1.1.1.81). Catalysed by glyoxylate/hydroxypyruvate reductase: GRHPR.
(9) D-Glycerate <=> 3-Phospho-D-glycerate. Reaction R01514. No gene is listed for this step.
(10) From the product of step 7: Glycine <=> Ammonia. Glycine + Tetrahydrofolate + NAD+ <=> 5,10-Methylenetetrahydrofolate + Ammonia + CO2 + NADH + H+ (R01221, EC 1.4.1.27). Catalysed by glycine cleavage system P protein (glycine dehydrogenase): GLDC (115863883); dihydrolipoyl dehydrogenase: DLD (115860889); glycine cleavage system T protein (aminomethyltransferase): AMT (115858854).

## Heme biosynthesis, plants and bacteria, glutamate => heme (module M00121, partly present)
(1) L-Glutamate <=> L-Glutamyl-tRNA(Glu). tRNA(Glu) + L-Glutamate + ATP <=> L-Glutamyl-tRNA(Glu) + Diphosphate + AMP (R05578, EC 6.1.1.17). Catalysed by glutamyl-tRNA synthetase: EARS2 (115861097); bifunctional glutamyl/prolyl-tRNA synthetase: EPRS1 (115859417).
(2) L-Glutamyl-tRNA(Glu) <=> (S)-4-Amino-5-oxopentanoate. Reaction R04109. No gene is listed for this step.
(3) (S)-4-Amino-5-oxopentanoate <=> 5-Aminolevulinate. Reaction R02272. No gene is listed for this step.
(4) 5-Aminolevulinate <=> Porphobilinogen. 2 5-Aminolevulinate <=> Porphobilinogen + 2 H2O (R00036, EC 4.2.1.24). Catalysed by porphobilinogen synthase: ALAD (115854558).
(5) Porphobilinogen <=> Hydroxymethylbilane. 4 Porphobilinogen + H2O <=> Hydroxymethylbilane + 4 Ammonia (R00084, EC 2.5.1.61). Catalysed by hydroxymethylbilane synthase: HMBS (115843197).
(6) Hydroxymethylbilane <=> Uroporphyrinogen III. Reaction R03165. No gene is listed for this step.
(7) Uroporphyrinogen III <=> Coproporphyrinogen III. Uroporphyrinogen III <=> Coproporphyrinogen III + 4 CO2 (R03197, EC 4.1.1.37). Catalysed by uroporphyrinogen decarboxylase: UROD (115860337).
(8) Coproporphyrinogen III <=> Protoporphyrinogen IX. Coproporphyrinogen III + Oxygen <=> Protoporphyrinogen IX + 2 CO2 + 2 H2O (R03220, EC 1.3.3.3). Catalysed by coproporphyrinogen III oxidase: CPOX (115855615).
(9) Protoporphyrinogen IX <=> Protoporphyrin. Protoporphyrinogen IX + 3 Oxygen <=> Protoporphyrin + 3 Hydrogen peroxide (R03222, EC 1.3.3.4). Catalysed by protoporphyrinogen/coproporphyrinogen III oxidase: PPOX (115844724).
(10) Protoporphyrin <=> Heme. Protoporphyrin + Fe2+ <=> Heme + 2 H+ (R00310, EC 4.98.1.1). Catalysed by protoporphyrin/coproporphyrin ferrochelatase: FECH (115859278).

## Ornithine-ammonia cycle (module M00978, partly present)
(1) Ammonia <=> L-Glutamine. ATP + L-Glutamate + Ammonia <=> ADP + Orthophosphate + L-Glutamine (R00253, EC 6.3.1.2). Catalysed by glutamine synthetase: GLUL (115847608).
(2) L-Glutamine <=> Carbamoyl phosphate. 2 ATP + L-Glutamine + HCO3- + H2O <=> 2 ADP + Orthophosphate + L-Glutamate + Carbamoyl phosphate (R00575, EC 6.3.5.5). Catalysed by carbamoyl-phosphate synthase / aspartate carbamoyltransferase / dihydroorotase: CAD (115854215).
(3) Carbamoyl phosphate <=> L-Citrulline. Carbamoyl phosphate + L-Ornithine <=> Orthophosphate + L-Citrulline (R01398, EC 2.1.3.3). Catalysed by ornithine carbamoyltransferase: OTC (115841163).
(4) L-Citrulline <=> N-(L-Arginino)succinate. ATP + L-Citrulline + L-Aspartate <=> AMP + Diphosphate + N-(L-Arginino)succinate (R01954, EC 6.3.4.5). Catalysed by argininosuccinate synthase: ASS1 (115842988).
(5) N-(L-Arginino)succinate <=> L-Arginine. N-(L-Arginino)succinate <=> Fumarate + L-Arginine (R01086, EC 4.3.2.1). Catalysed by argininosuccinate lyase: ASL (115861264).
(6) L-Arginine <=> CO2 + Ammonia. Reaction R13308. No gene is listed for this step.

## Glyoxylate cycle (module M00012, partly present)
(1) Acetyl-CoA + Oxaloacetate <=> Citrate. Citrate + CoA <=> Acetyl-CoA + H2O + Oxaloacetate (R00351, EC 2.3.3.1). Catalysed by citrate synthase: CS (115858597).
(2) Citrate <=> cis-Aconitate. Citrate <=> cis-Aconitate + H2O (R01325, EC 4.2.1.3). Catalysed by aconitate hydratase: ACO1 (115840162), ACO2 (115852737).
(3) cis-Aconitate <=> Isocitrate. Isocitrate <=> cis-Aconitate + H2O (R01900, EC 4.2.1.3). Catalysed by aconitate hydratase: ACO1, ACO2.
(4) Isocitrate <=> Glyoxylate. Reaction R00479. No gene is listed for this step.
(5) Acetyl-CoA + Glyoxylate => (S)-Malate. Reaction R00472 or R00473 then R10612. No gene is listed for this step.
(6) (S)-Malate <=> Oxaloacetate. (S)-Malate + NAD+ <=> Oxaloacetate + NADH + H+ (R00342, EC 1.1.1.37). Catalysed by malate dehydrogenase: MDH1 (115864015); malate dehydrogenase: MDH2 (115861322).

## Further reactions
- Obtusifoliol <=> 4alpha-Methyl-5alpha-ergosta-8,14,24(28)-trien-3beta-ol. Obtusifoliol + 3 [Reduced NADPH---hemoprotein reductase] + 3 Oxygen <=> 4alpha-Methyl-5alpha-ergosta-8,14,24(28)-trien-3beta-ol + Formate + 3 [Oxidized NADPH---hemoprotein reductase] + 4 H2O (R05731, EC 1.14.14.154). Catalysed by sterol 14alpha-demethylase: CYP51A1.
- 4alpha-Methyl-5alpha-ergosta-8,14,24(28)-trien-3beta-ol <=> 4alpha-Methylfecosterol. 4alpha-Methyl-5alpha-ergosta-8,14,24(28)-trien-3beta-ol + NADPH + H+ <=> 4alpha-Methylfecosterol + NADP+ (R07483, EC 1.3.1.70). Catalysed by Delta14-sterol reductase: TM7SF2.
- 4alpha-Methylfecosterol <=> 24-Methylenelophenol (R07484, EC 5.3.3.5). Catalysed by cholestenol Delta-isomerase: EBP (115847145).
- Delta7-Avenasterol <=> 5-Dehydroavenasterol. Delta7-Avenasterol + 2 Ferrocytochrome b5 + Oxygen + 2 H+ <=> 5-Dehydroavenasterol + 2 Ferricytochrome b5 + 2 H2O (R07486, EC 1.14.19.20). Catalysed by Delta7-sterol 5-desaturase: SC5D.
- 5-Dehydroavenasterol <=> Isofucosterol (R07487, EC 1.3.1.21). Catalysed by 7-dehydrocholesterol reductase: DHCR7 (115840401).
- Isofucosterol <=> beta-Sitosterol. Isofucosterol + NADPH + H+ <=> beta-Sitosterol + NADP+ (R07488, EC 1.3.1.-). Catalysed by Delta24-sterol reductase: DHCR24 (115860456).
- 5-Dehydroepisterol <=> 24-Methylenecholesterol (R07492, EC 1.3.1.21). Catalysed by 7-dehydrocholesterol reductase: DHCR7.
- 24-Methylenecholesterol <=> Campesterol. 24-Methylenecholesterol + NADPH + H+ <=> Campesterol + NADP+ (R07493, EC 1.3.1.-). Catalysed by Delta24-sterol reductase: DHCR24.
- OPC8-CoA <=> trans-2-Enoyl-OPC8-CoA. OPC8-CoA + FAD <=> trans-2-Enoyl-OPC8-CoA + FADH2 (R07888, EC 1.3.3.6). Catalysed by acyl-CoA oxidase: ACOX1 (115842643), ACOX3 (115863705).
- 3-Oxo-OPC8-CoA <=> OPC6-CoA. OPC6-CoA + Acetyl-CoA <=> CoA + 3-Oxo-OPC8-CoA (R07891, EC 2.3.1.16). Catalysed by acetyl-CoA acyltransferase 1: ACAA1.
- OPC6-CoA <=> trans-2-Enoyl-OPC6-CoA. OPC6-CoA + FAD <=> trans-2-Enoyl-OPC6-CoA + FADH2 (R07892, EC 1.3.3.6). Catalysed by acyl-CoA oxidase: ACOX1, ACOX3.
- 3-Oxo-OPC6-CoA <=> OPC4-CoA. OPC4-CoA + Acetyl-CoA <=> CoA + 3-Oxo-OPC6-CoA (R07895, EC 2.3.1.16). Catalysed by acetyl-CoA acyltransferase 1: ACAA1.
- OPC4-CoA <=> trans-2-Enoyl-OPC4-CoA. OPC4-CoA + FAD <=> trans-2-Enoyl-OPC4-CoA + FADH2 (R07896, EC 1.3.3.6). Catalysed by acyl-CoA oxidase: ACOX1, ACOX3.
- 3-Oxo-OPC4-CoA <=> (+)-7-Isojasmonic acid CoA. (+)-7-Isojasmonic acid CoA + Acetyl-CoA <=> CoA + 3-Oxo-OPC4-CoA (R07899, EC 2.3.1.16). Catalysed by acetyl-CoA acyltransferase 1: ACAA1.
- 3-Methyl-2-oxobutanoic acid <=> L-Valine. L-Valine + 2-Oxoglutarate <=> 3-Methyl-2-oxobutanoic acid + L-Glutamate (R01214, EC 2.6.1.42). Catalysed by branched-chain amino acid aminotransferase: BCAT1 (115839166), BCAT2 (115862192).
- (S)-3-Methyl-2-oxopentanoic acid <=> L-Isoleucine. L-Isoleucine + 2-Oxoglutarate <=> (S)-3-Methyl-2-oxopentanoic acid + L-Glutamate (R02199, EC 2.6.1.42). Catalysed by branched-chain amino acid aminotransferase: BCAT1, BCAT2.
- Riboflavin <=> FMN. ATP + Riboflavin <=> ADP + FMN (R00549, EC 2.7.1.26). Catalysed by riboflavin kinase: RFK (115863799).
- FMN <=> FAD. ATP + FMN <=> Diphosphate + FAD (R00161, EC 2.7.7.2). Catalysed by FAD synthetase: FLAD1 (115844650).
- 4-Hydroxybenzoate + all-trans-Polyprenyl diphosphate <=> 4-Hydroxy-3-polyprenylbenzoate. all-trans-Polyprenyl diphosphate + 4-Hydroxybenzoate <=> 4-Hydroxy-3-polyprenylbenzoate + Diphosphate (R05000, EC 2.5.1.39). Catalysed by 4-hydroxybenzoate polyprenyltransferase: COQ2 (115864395).
- 2-Methoxy-6-all-trans-polyprenyl-1,4-benzoquinol <=> 5-Methoxy-2-methyl-3-(all-trans-polyprenyl)benzene-1,4-diol. S-Adenosyl-L-methionine + 2-Methoxy-6-all-trans-polyprenyl-1,4-benzoquinol <=> S-Adenosyl-L-homocysteine + 5-Methoxy-2-methyl-3-(all-trans-polyprenyl)benzene-1,4-diol (R09737, EC 2.1.1.201). Catalysed by 2-methoxy-6-polyprenyl-1,4-benzoquinol methylase: COQ5 (115855369).
- D-Fructose 6-phosphate <=> D-Mannose 6-phosphate. D-Mannose 6-phosphate <=> D-Fructose 6-phosphate (R00772, EC 5.3.1.8). Catalysed by mannose-6-phosphate isomerase: MPI (115862793).
- D-Mannose 6-phosphate <=> D-Mannose 1-phosphate (R01818, EC 5.4.2.8). Catalysed by phosphomannomutase: PMM1 (115852739), PMM2 (115867631).
- D-Mannose 1-phosphate <=> GDP-mannose. GTP + D-Mannose 1-phosphate <=> Diphosphate + GDP-mannose (R00885, EC 2.7.7.13). Catalysed by mannose-1-phosphate guanylyltransferase: GMPPA (115843504), GMPPB (115858869).
- L-Galactose <=> L-Galactono-1,4-lactone. L-Galactose + NAD+ <=> L-Galactono-1,4-lactone + NADH + H+ (R07675, EC 1.1.1.122). Catalysed by D-threo-aldose 1-dehydrogenase: HSD17B14 (115862193).
- Glycine <=> 5-Aminolevulinate. Succinyl-CoA + Glycine <=> 5-Aminolevulinate + CoA + CO2 (R00830, EC 2.3.1.37). Catalysed by 5-aminolevulinate synthase: ALAS2 (115849826), ALAS1 (115858942).
- L-Methionine <=> S-Adenosyl-L-methionine. Orthophosphate + Diphosphate + S-Adenosyl-L-methionine <=> ATP + L-Methionine + H2O (R00177, EC 2.5.1.6). Catalysed by S-adenosylmethionine synthetase: MAT2A (115842506), MAT2B (115844285), MAT1A (115856442).
- L-Tryptophan <=> Tryptamine. L-Tryptophan <=> Tryptamine + CO2 (R00685, EC 4.1.1.105, 4.1.1.28). Catalysed by aromatic-L-amino-acid/L-tryptophan decarboxylase: DDC (115860986).
- Amylose <=> Starch (R02110, EC 2.4.1.18). Catalysed by 1,4-alpha-glucan branching enzyme: GBE1 (115855585).
- L-Aspartate <=> beta-Alanine. L-Aspartate <=> beta-Alanine + CO2 (R00489, EC 4.1.1.15). Catalysed by glutamate decarboxylase: GAD2 (115842337), GAD1 (115848777).
- dTDP-glucose <=> dTDP-4-oxo-6-deoxy-D-glucose. dTDP-glucose <=> dTDP-4-oxo-6-deoxy-D-glucose + H2O (R06513, EC 4.2.1.46). Catalysed by dTDP-glucose 4,6-dehydratase: TGDS (115853451).
- Phenylpyruvate <=> L-Phenylalanine. L-Phenylalanine + 2-Oxoglutarate <=> Phenylpyruvate + L-Glutamate (R00694, EC 2.6.1.1, 2.6.1.5). Catalysed by tyrosine aminotransferase: TAT (115857002); aspartate aminotransferase, cytoplasmic: GOT1 (115857874), GOT1L1 (115867779); aspartate aminotransferase, mitochondrial: GOT2 (115847866).
- 24-Methylenecholesterol <=> 24-epi-Campesterol. 24-Methylenecholesterol + NADPH + H+ <=> 24-epi-Campesterol + NADP+ (R11096, EC 1.3.1.-). Catalysed by Delta24-sterol reductase: DHCR24.
- trans,trans-Farnesyl diphosphate <=> ditrans,polycis-Polyprenyl diphosphate. trans,trans-Farnesyl diphosphate + n Isopentenyl diphosphate <=> ditrans,polycis-Polyprenyl diphosphate + n Diphosphate (R05556, EC 2.5.1.87). Catalysed by ditrans,polycis-polyprenyl diphosphate synthase: DHDDS (115862093); dehydrodolichyl diphosphate syntase complex subunit NUS1: NUS1 (115851514).
- trans,trans-Farnesyl diphosphate <=> all-trans-Decaprenyl diphosphate. trans,trans-Farnesyl diphosphate + 7 Isopentenyl diphosphate <=> all-trans-Decaprenyl diphosphate + 7 Diphosphate (R09249, EC 2.5.1.91). Catalysed by decaprenyl-diphosphate synthase subunit 1: PDSS1 (115842254); decaprenyl-diphosphate synthase subunit 2: PDSS2 (115866967).
- trans,trans-Farnesyl diphosphate <=> S-Farnesyl protein. trans,trans-Farnesyl diphosphate + Protein-cysteine <=> S-Farnesyl protein + Diphosphate (R09844, EC 2.5.1.58). Catalysed by protein farnesyltransferase subunit beta: FNTB (115852400); protein farnesyltransferase/geranylgeranyltransferase type-1 subunit alpha: FNTA (115840961).
- S-Farnesyl protein <=> Protein C-terminal S-farnesyl-L-cysteine. S-Farnesyl protein + H2O <=> Protein C-terminal S-farnesyl-L-cysteine + Peptide (R09845, EC 3.4.24.84). Catalysed by STE24 endopeptidase: ZMPSTE24 (115859281); intramembrane prenyl-peptidase: RCE1 (115840476).
- Protein C-terminal S-farnesyl-L-cysteine <=> Protein C-terminal S-farnesyl-L-cysteine methyl ester. S-Adenosyl-L-methionine + Protein C-terminal S-farnesyl-L-cysteine <=> S-Adenosyl-L-homocysteine + Protein C-terminal S-farnesyl-L-cysteine methyl ester (R04496, EC 2.1.1.100). Catalysed by protein-S-isoprenylcysteine O-methyltransferase: ICMT (115865433).
- Farnesylcysteine <=> 2-trans,6-trans-Farnesal. Farnesylcysteine + Oxygen + H2O <=> 2-trans,6-trans-Farnesal + L-Cysteine + Hydrogen peroxide (R09562, EC 1.8.3.5, 1.8.3.6). Catalysed by prenylcysteine oxidase / farnesylcysteine lyase: PCYOX1 (115864081).
- Lanosterol <=> 4,4-Dimethyl-5alpha-cholesta-8,14,24-trien-3beta-ol. Lanosterol + 6 Reduced ferredoxin + 6 H+ + 3 Oxygen <=> 4,4-Dimethyl-5alpha-cholesta-8,14,24-trien-3beta-ol + Formate + 6 Oxidized ferredoxin + 4 H2O (R12323, EC 1.14.15.36). Catalysed by sterol 14alpha-demethylase: CYP51A1.
- Zymosterol <=> 5alpha-Cholest-8-en-3beta-ol. Zymosterol + NADPH + H+ <=> 5alpha-Cholest-8-en-3beta-ol + NADP+ (R07498, EC 1.3.1.72). Catalysed by Delta24-sterol reductase: DHCR24.
- Acyl-carrier protein + Malonyl-CoA <=> Malonyl-[acyl-carrier protein]. Malonyl-CoA + Acyl-carrier protein <=> CoA + Malonyl-[acyl-carrier protein] (R01626, EC 2.3.1.39). Catalysed by [acyl-carrier-protein] S-malonyltransferase: MCAT (115852697).
- Acetyl-CoA + Oxaloacetate <=> Citrate. ATP + Citrate + CoA <=> ADP + Orthophosphate + Acetyl-CoA + Oxaloacetate (R00352, EC 2.3.3.8). Catalysed by ATP citrate (pro-S)-lyase: ACLY (115843812).
- Acetyl-CoA <=> Malonyl-CoA. ATP + Acetyl-CoA + HCO3- <=> ADP + Orthophosphate + Malonyl-CoA (R00742, EC 6.4.1.2). Catalysed by acetyl-CoA carboxylase / biotin carboxylase 2: ACACB (115855400); acetyl-CoA carboxylase / biotin carboxylase 1: ACACA (115866383).
- Acetaldehyde <=> Acetate. Acetaldehyde + NAD+ + H2O <=> Acetate + NADH + H+ (R00710, EC 1.2.1.3). Catalysed by aldehyde dehydrogenase (NAD+): ALDH2 (115855343), ALDH3A2 (115855776), ALDH1B1 (115867880); aldehyde dehydrogenase family 9 member A1: ALDH9A1 (115847961); aldehyde dehydrogenase family 7 member A1: ALDH7A1 (115860192).
- Acetate <=> Acetyl-CoA. ATP + Acetate + CoA <=> AMP + Diphosphate + Acetyl-CoA (R00235, EC 6.2.1.1). Catalysed by acetyl-CoA synthetase: ACSS2 (115839303), ACSS1 (115861566).
- Propanoyl-CoA + Acetyl-CoA <=> 2-Methylacetoacetyl-CoA. Propanoyl-CoA + Acetyl-CoA <=> CoA + 2-Methylacetoacetyl-CoA (R00927, EC 2.3.1.16). Catalysed by acetyl-CoA acyltransferase 2: ACAA2; acetyl-CoA acyltransferase: HADHB; acetyl-CoA acyltransferase 1: ACAA1.
- Acetaldehyde <=> Acetate. Acetaldehyde + NADP+ + H2O <=> Acetate + NADPH + H+ (R00711, EC 1.2.1.5). Catalysed by aldehyde dehydrogenase (NAD(P)+): ALDH3B1 (115840439), ALDH3A1 (115856181).
- Very-long-chain acyl-CoA + Malonyl-CoA <=> Very-long-chain 3-oxoacyl-CoA. Very-long-chain acyl-CoA + Malonyl-CoA <=> Very-long-chain 3-oxoacyl-CoA + CO2 + CoA (R10825, EC 2.3.1.199). Catalysed by elongation of very long chain fatty acids protein 6: ELOVL6 (115857215); elongation of very long chain fatty acids protein 2: ELOVL2 (115866006); elongation of very long chain fatty acids protein 5: ELOVL5 (115860593); elongation of very long chain fatty acids protein 1: ELOVL1 (115858642); elongation of very long chain fatty acids protein 3: ELOVL3 (115858007); elongation of very long chain fatty acids protein 4: ELOVL4 (115854729); elongation of very long chain fatty acids protein 7: ELOVL7 (115845696).
- Malonyl-CoA <=> Dodecanoyl-[acyl-carrier protein]. Malonyl-CoA + Acetyl-CoA <=> Dodecanoyl-[acyl-carrier protein] (R11671). Catalysed by [acyl-carrier-protein] S-malonyltransferase: MCAT.
- 4-Hydroxybenzoate + all-trans-Nonaprenyl diphosphate <=> 3-Nonaprenyl-4-hydroxybenzoate. all-trans-Nonaprenyl diphosphate + 4-Hydroxybenzoate <=> Diphosphate + 3-Nonaprenyl-4-hydroxybenzoate (R07273, EC 2.5.1.39). Catalysed by 4-hydroxybenzoate polyprenyltransferase: COQ2.
- L-Aspartate <=> Oxaloacetate. L-Aspartate + 2-Oxoglutarate <=> Oxaloacetate + L-Glutamate (R00355, EC 2.6.1.1). Catalysed by aspartate aminotransferase, cytoplasmic: GOT1, GOT1L1; aspartate aminotransferase, mitochondrial: GOT2.
- Pyruvate <=> Phosphoenolpyruvate. ATP + Pyruvate <=> ADP + Phosphoenolpyruvate (R00200, EC 2.7.1.40). Catalysed by pyruvate kinase: PKM (115862835); pyruvate kinase isozymes R/L: PKLR (115844821).
